Pentose phosphate pathway in Fibrella aestuarina BUZ 2
Subsystem of Path2Models BMID000000142780, a genome-scale metabolic model of Fibrella aestuarina BUZ 2. It holds 27 reactions and 28 genes.
The model assigns no subsystems; reactions are grouped by the KEGG pathway of their KEGG reaction, so a group may be only a fragment of its pathway. Arrows are two-way because the pipeline did not curate directions.

- D-fructofuranose 1,6-bisphosphate(4-) ⇌ D-glyceraldehyde 3-phosphate + glycerone phosphate in the intracellular. D-fructose-1,6-bisphosphate D-glyceraldehyde-3-phosphate-lyase (glycerone-phosphate-forming) (EC 4.1.2.13), encoded by FAES_3830.
- pyruvate + D-glyceraldehyde 3-phosphate ⇌ 2-dehydro-3-deoxy-6-phosphonato-D-gluconate(3-) in the intracellular. 2-dehydro-3-deoxy-D-gluconate-6-phosphate D-glyceraldehyde-3-phosphate-lyase (EC 4.1.2.-, 4.1.2.14), encoded by FAES_2994.
- H(+) + 2-dehydro-3-deoxy-6-phosphonato-D-gluconate(3-) + ADP ⇌ ATP + 2-dehydro-3-deoxy-D-gluconate in the intracellular. ATP:2-dehydro-3-deoxy-D-gluconate 6-phosphotransferase (EC 2.7.1.45), encoded by FAES_2995.
- D-glyceraldehyde 3-phosphate + acetaldehyde ⇌ 2-deoxy-D-ribofuranose 5-phosphate(2-) in the intracellular. 2-deoxy-D-ribose-5-phosphate acetaldehyde-lyase (D-glyceraldehyde-3-phosphate-forming) (EC 4.1.2.4), encoded by FAES_0677 or FAES_3142.
- H(+) + 2-deoxy-D-ribofuranose 5-phosphate(2-) + ADP ⇌ ATP + Deoxyribose in the intracellular. R02750 (EC 2.7.1.15), encoded by FAES_2393.
- sedoheptulose 7-phosphate(2-) + D-glyceraldehyde 3-phosphate ⇌ D-xylulose 5-phosphate(2-) + D-ribose 5-phosphate in the intracellular. Sedoheptulose-7-phosphate:D-glyceraldehyde-3-phosphate glycolaldehyde transferase (EC 2.2.1.1), encoded by FAES_0346 or FAES_5010 or FAES_5013.
- H(+) + AMP + 5-phosphoribosyl diphosphate ⇌ ATP + D-ribose 5-phosphate in the intracellular. ATP:D-ribose-5-phosphate diphosphotransferase (EC 2.7.6.1), encoded by FAES_2832 or FAES_5436.
- H(+) + ADP + D-ribose 5-phosphate ⇌ ATP + beta-D-ribose in the intracellular. ATP:D-ribose 5-phosphotransferase (EC 2.7.1.15), encoded by FAES_2393.
- D-ribulose 5-phosphate(2-) ⇌ D-ribose 5-phosphate in the intracellular. D-ribose-5-phosphate aldose-ketose-isomerase (EC 5.3.1.20, 5.3.1.6), encoded by FAES_5140.
- D-xylulose 5-phosphate(2-) ⇌ D-ribulose 5-phosphate(2-) in the intracellular. D-Ribulose-5-phosphate 3-epimerase (EC 5.1.3.1), encoded by FAES_3179.
- CO(2) + D-ribulose 5-phosphate(2-) + NADPH ⇌ 6-phosphonatooxy-D-gluconate + NADP(+) in the intracellular. 6-phospho-D-gluconate:NADP+ 2-oxidoreductase (decarboxylating) (EC 1.1.1.-, 1.1.1.44), encoded by FAES_2964.
- H2O + 6-O-phosphono-D-glucono-1,5-lactone ⇌ H(+) + 6-phosphonatooxy-D-gluconate in the intracellular. 6-Phospho-D-glucono-1,5-lactone lactonohydrolase (EC 3.1.1.31), encoded by FAES_2926 or FAES_5288.
- H(+) + 6-phosphonatooxy-D-gluconate + ADP ⇌ ATP + D-gluconate in the intracellular. ATP:D-Gluconate 6-phosphotransferase (EC 2.7.1.12), encoded by FAES_0848.
- H2O + D-glucono-1,5-lactone ⇌ H(+) + D-gluconate in the intracellular. D-Glucono-1,5-lactone lactonohydrolase (EC 3.1.1.17), encoded by FAES_0278 or FAES_3063.
- H(+) + 6-O-phosphono-D-glucono-1,5-lactone + NADPH ⇌ NADP(+) + beta-D-glucose 6-phosphate(2-) in the intracellular. D-glucose-6-phosphate:NADP+ 1-oxidoreductase (EC 1.1.1.49), encoded by FAES_2925.
- alpha-D-glucose 6-phosphate(2-) ⇌ beta-D-glucose 6-phosphate(2-) in the intracellular. alpha-D-Glucose 6-phosphate ketol-isomerase (EC 5.1.3.15, 5.3.1.9), encoded by FAES_4456.
- H(+) + D-glucono-1,5-lactone + NADPH ⇌ beta-D-glucose + NADP(+) in the intracellular. beta-D-Glucose:NADP+ 1-oxoreductase (EC 1.1.1.119, 1.1.1.47), encoded by FAES_4123.
- H(+) + NADH(2-) + D-glucono-1,5-lactone ⇌ beta-D-glucose + NAD(+) in the intracellular. beta-D-Glucose:NAD+ 1-oxoreductase (EC 1.1.1.118, 1.1.1.47), encoded by FAES_4123.
- beta-D-glucose + dioxygen ⇌ hydrogen peroxide + D-glucono-1,5-lactone in the intracellular. beta-D-Glucose:oxygen 1-oxidoreductase (EC 1.1.3.4, 1.1.3.5), encoded by FAES_4123.
- D-glucono-1,5-lactone + Ubiquinol ⇌ D-glucopyranose + Ubiquinone in the intracellular. D-glucose:ubiquinone oxidoreductase (EC 1.1.5.2), encoded by FAES_0550.
- AH2 + D-glucono-1,5-lactone ⇌ D-glucopyranose + an oxidized electron acceptor in the intracellular. D-glucose:acceptor 1-oxidoreductase (EC 1.1.99.10, 1.1.99.35), encoded by FAES_0550.
- D-xylulose 5-phosphate(2-) + D-erythrose 4-phosphate(2-) ⇌ D-glyceraldehyde 3-phosphate + beta-D-fructofuranose 6-phosphate(2-) in the intracellular. D-Fructose 6-phosphate:D-glyceraldehyde-3-phosphate glycolaldehyde transferase (EC 2.2.1.1), encoded by FAES_0346 or FAES_5010 or FAES_5013.
- D-erythrose 4-phosphate(2-) + beta-D-fructofuranose 6-phosphate(2-) ⇌ sedoheptulose 7-phosphate(2-) + D-glyceraldehyde 3-phosphate in the intracellular. sedoheptulose-7-phosphate:D-glyceraldehyde-3-phosphate glyceronetransferase (EC 2.2.1.2), encoded by FAES_0345 or FAES_2938.
- H(+) + D-fructofuranose 1,6-bisphosphate(4-) + ADP ⇌ ATP + beta-D-fructofuranose 6-phosphate(2-) in the intracellular. ATP:D-fructose-6-phosphate 1-phosphotransferase (EC 2.7.1.11), encoded by FAES_0406 or FAES_0429 or FAES_5256.
- H2O + D-fructofuranose 1,6-bisphosphate(4-) ⇌ beta-D-fructofuranose 6-phosphate(2-) + phosphate in the intracellular. D-Fructose-1,6-bisphosphate 1-phosphohydrolase (EC 3.1.3.11), encoded by FAES_5256 or FAES_0406 or FAES_0429.
- beta-D-fructofuranose 6-phosphate(2-) ⇌ alpha-D-glucose 6-phosphate(2-) in the intracellular. alpha-D-Glucose 6-phosphate ketol-isomerase (EC 5.3.1.9), encoded by FAES_4456.
- H(+) + AMP + D-fructofuranose 1,6-bisphosphate(4-) ⇌ ADP + beta-D-fructofuranose 6-phosphate(2-) in the intracellular. ADP:D-fructose-6-phosphate 1-phosphotransferase (EC 2.7.1.146), encoded by FAES_0406 or FAES_0429 or FAES_5256.